Methionine and cysteine metabolism in Escherichia coli NCCP15647
Subsystem of AGORA2 Escherichia coli NCCP15647, a genome-scale metabolic model of Escherichia coli NCCP15647, version 2.01. It holds 29 reactions and 40 genes.

1. homoserine O-succinyltransferase (HSST), EC 2.3.1.46
   L-homoserine + Succinyl-CoA -> Coenzyme A + O-Succinyl-L-homoserine  (cytosol)
   Genes: 1169663.3.1496.peg
   MetaNetX MNXR3051

2. O-succinylhomoserine lyase reversible (SHSL1r), EC 4.2.99.9
   L-cysteine + O-Succinyl-L-homoserine <-> L-cystathionine + proton + Succinate  (cytosol)
   Genes: WA3_RS0110435 or WP_001352864.1
   MetaNetX MNXR15065

3. cystathionine b-lyase (CYSTL), EC 4.4.1.8
   L-cystathionine + Water -> L-homocysteine + Ammonium + Pyruvate  (cytosol)
   Genes: 1169663.3.1123_18.peg
   MetaNetX MNXR93712

4. Cystathionine Beta-Synthase (CYSTS), EC 4.2.1.22
   L-homocysteine + L-serine -> L-cystathionine + Water  (cytosol)
   Genes: 1169663.3.102_5.peg or 1169663.3.108_7.peg
   Rhea 10115; KEGG R01290; MetaNetX MNXR97019

5. Methionine Synthase (METS), EC 2.1.1.13
   5-Methyltetrahydrofolate + L-homocysteine -> proton + L-methionine + 5,6,7,8-Tetrahydrofolate  (cytosol)
   Genes: 1169663.3.1503.peg
   Rhea 11175; KEGG R00946; MetaNetX MNXR101481

6. Methionine Adenosyltransferase (METAT), EC 2.5.1.6
   ATP + Water + L-methionine -> S-Adenosyl-L-methionine + hydrogenphosphate + Diphosphate  (cytosol)
   Genes: WA3_RS1000000129490 or WA3_RS0113540
   Rhea 21083; KEGG R00177; MetaNetX MNXR101407

7. Methyltransferase (5MTHCYST), EC 2.1.1.-
   5 Methyltetrahydropteroyltri L glutamate + S-Adenosyl-L-homocysteine + proton <-> S-Adenosyl-L-methionine + Tetrahydropteroyltri L glutamate  (cytosol)
   Genes: WA3_RS0104740 or WP_000153961.1
   MetaNetX MNXR29256

8. S-adenosyl-L-methionine:(S)-coclaurine-N-methyltransferase (AMETCMT)
   S-Adenosyl-L-methionine + (S)-Coclaurine <-> S-Adenosyl-L-homocysteine + proton + (S)-N-Methylcoclaurine  (cytosol)
   Genes: WP_001286566.1 or WA3_RS0116140

9. S-adenosylhomocysteine nucleosidase reversible (AHCYSNS_r), EC 3.2.2.9
   S-Adenosyl-L-homocysteine + Water <-> Adenine + S-Ribosyl-L-homocysteine  (cytosol)
   Genes: WA3_RS0110220 and WA3_RS0110220
   MetaNetX MNXR579

10. S-ribosylhomocysteine cleavage enzyme (RHCCE), EC 4.4.1.21
   S-Ribosyl-L-homocysteine -> 4,5-dihydroxy-2,3-pentanedione + L-homocysteine  (cytosol)
   Genes: WP_001130210.1 or WA3_RS0103315
   MetaNetX MNXR4623

11. 5 methyltetrahydropteroyltriglutamate homocysteine S methyltransferase (MTHPTGHM), EC 2.1.1.14
   5 Methyltetrahydropteroyltri L glutamate + L-homocysteine -> L-methionine + Tetrahydropteroyltri L glutamate  (cytosol)
   Genes: 1169663.3.912_18.peg
   MetaNetX MNXR7613

12. methionine g lyase (METGL), EC 4.4.1.11
   Water + L-methionine -> 2-Oxobutanoate + Methanethiol + Ammonium  (cytosol)
   Genes: WA3_RS0120970
   MetaNetX MNXR83302

13. O-succinylhomoserine lyase (elimination), reversible (SHSL4r), EC 4.2.99.9
   Water + O-Succinyl-L-homoserine <-> 2-Oxobutanoate + proton + Ammonium + Succinate  (cytosol)
   Genes: WP_001352864.1 or WA3_RS0110435
   MetaNetX MNXR84197

14. L-methionine methanethiol-lyase (METML)
   L-methionine <-> 2-Aminobut-2-enoate + Methanethiol  (cytosol)
   Genes: WA3_RS0120970

15. L-methionine-S-oxide reductase, reversible (METSOXR1r), EC 1.8.4.13, 1.8.4.14
   L-Methionine Sulfoxide + Reduced thioredoxin <-> Water + L-methionine + Oxidized thioredoxin  (cytosol)
   Genes: WA3_RS0103885
   MetaNetX MNXR83306

16. cysteine synthase (Thiosulfate) (CYSS3r), EC 2.5.1.47
   O-Acetyl-L-serine + Reduced thioredoxin + thiosulfate(2-) <-> Acetate + L-cysteine + proton + Sulfite + Oxidized thioredoxin  (cytosol)
   Genes: WA3_RS0100575
   MetaNetX MNXR82091

17. Cysteine Desulfhydrase (CYSDS), EC 4.4.1.1
   L-cysteine + Water -> Hydrogen sulfide + Ammonium + Pyruvate  (cytosol)
   Genes: WP_000763931.1 or WA3_RS0105865
   MetaNetX MNXR82085

18. cysteine synthase (CYSS), EC 2.5.1.47
   O-Acetyl-L-serine + Hydrogen sulfide -> Acetate + L-cysteine + proton  (cytosol)
   Genes: 1169663.3.102_5.peg or 1169663.3.108_7.peg
   MetaNetX MNXR30965

19. Cysteine Transaminase (CYSTA), EC 2.6.1.1, 2.6.1.3
   2-Oxoglutarate + L-cysteine <-> L-glutamate + 3-mercaptopyruvate  (cytosol)
   Genes: WP_000612044.1
   KEGG R00896; MetaNetX MNXR96990

20. 2-keto-4-methylthiobutyrate transamination (UNK3), EC 2.6.1.5, 2.6.1.57
   2-keto-4-methylthiobutyrate + L-glutamate -> 2-Oxoglutarate + L-methionine  (cytosol)
   Genes: WA3_RS0120375
   KEGG R07396; MetaNetX MNXR95923

21. 3-Mercaptopyruvate:Cyanide Sulfurtransferase (HMR_6515), EC 2.8.1.2
   3-mercaptopyruvate + Sulfite -> Pyruvate + thiosulfate(2-)  (cytosol)
   Genes: WP_000951213.1 or WA3_RS0112560
   Rhea 21743; KEGG R03105

22. 3-sulfolactate bisulfite-lyase (SLBSL)
   3-Sulfolactate <-> proton + Pyruvate + Sulfite  (cytosol)
   Genes: WA3_RS0119940 or WP_001237796.1

23. 3-Mercaptolactate:NAD+ Oxidoreductase (MCLOR), EC 1.1.1.27
   3-Mercaptolactate + Nicotinamide adenine dinucleotide <-> proton + 3-mercaptopyruvate + Nicotinamide adenine dinucleotide - reduced  (cytosol)
   Genes: WA3_RS0111650
   MetaNetX MNXR69411

24. 3-Mercaptopyruvate Sulfurtransferase (MCPST), EC 2.8.1.2
   hydrogen cyanide + 3-mercaptopyruvate -> proton + Pyruvate + thiocyanate  (cytosol)
   Genes: WP_000951213.1 or WA3_RS0112560
   KEGG R03106; MetaNetX MNXR101422

25. O-Acetyl-L-homoserine succinate-lyase (adding cysteine) (METB1), EC 2.5.1.48
   O-Acetyl-L-homoserine + L-cysteine -> Acetate + L-cystathionine + proton  (cytosol)
   Genes: 1169663.3.2044.peg
   MetaNetX MNXR79604

26. S-adenosyl-L-methionine:S-adenosyl-L-methionine 3-amino-3-carboxypropyltransferase (AMTH3A3CPT)
   3 S-Adenosyl-L-methionine <-> 3 5-Methylthioadenosine + 4 proton + Nicotianamine  (cytosol)
   Genes: WA3_RS0100575

27. RE3009C
   Phosphoadenosine phosphosulfate + Reduced thioredoxin -> 2 proton + adenosine 3,5-bismonophosphate(4-) + Sulfite + Oxidized thioredoxin  (cytosol)
   Genes: (WA3_RS0111025 and unknown gene) or (WP_000534648.1 or WP_000526477.1 or WP_000213043.1)
   MetaNetX MNXR83571

28. Serine acetyltransferase (EC 2.3.1.30) (SERATi)
   Acetyl-CoA + L-serine -> O-Acetyl-L-serine + Coenzyme A  (cytosol)
   Genes: 1169663.3.2286_1.peg
   MetaNetX MNXR4808

29. L-Serine Ammonia-Lyase Ec:4.3.1.17 (r0060)
   L-serine -> Ammonium + Pyruvate  (cytosol)
   Genes: WP_000624298.1 or WP_000622115.1 or ((WA3_RS0121555 or WA3_RS0110845 or WA3_RS0106360) and (WA3_RS0121555 or WA3_RS0110845 or WA3_RS0106360))
   MetaNetX MNXR84190

Genes: WA3_RS0104740, WP_000153961.1, WA3_RS0110220, WP_001286566.1, WA3_RS0116140, WA3_RS0100575, WP_000763931.1, WA3_RS0105865, 1169663.3.102_5.peg, 1169663.3.108_7.peg, WP_000612044.1, 1169663.3.1123_18.peg, WP_000951213.1, WA3_RS0112560, 1169663.3.1496.peg, WA3_RS0111650, WA3_RS1000000129490, WA3_RS0113540, 1169663.3.2044.peg, WA3_RS0120970, 1169663.3.1503.peg, WA3_RS0103885, 1169663.3.912_18.peg, WA3_RS0111025, WP_000534648.1, WP_000526477.1, WP_000213043.1, WP_001130210.1, WA3_RS0103315, 1169663.3.2286_1.peg, WA3_RS0110435, WP_001352864.1, WA3_RS0119940, WP_001237796.1, WA3_RS0120375, WP_000624298.1, WP_000622115.1, WA3_RS0121555, WA3_RS0110845, WA3_RS0106360